One subsystem of Saccharomyces cerevisiae-M-839.6428285154486 (SandraCastilloPriego/CarveFungi), a genome-scale metabolic model of Saccharomyces cerevisiae: 10 reactions and 6 genes.
The model file names no subsystems; reactions are grouped by the subsystem or pathway that their identifiers have in BiGG, VMH, KEGG or MetaCyc, so a group may be only a fragment of its pathway.

reaction | equation | compartment | EC | gene rule | PMID
L-tryptophan:oxygen 2.3-oxidoreductase (decyclizing) (1.13.11.11|1.13.11.52) | dioxygen + L-tryptophan zwitterion → N-formyl-L-kynurenine zwitterion | cytosol | 1.13.11.11, 1.13.11.52 | NP_012612.3 | -
N-Formyl-L-kynurenine amidohydrolase (3.5.1.9) | N-formyl-L-kynurenine zwitterion + H2O → L-kynurenine + formate + H+ | cytosol | 3.5.1.9 | NP_010716.3 | -
L-Kynurenine:2-oxoglutarate aminotransferase (2.6.1.7) | L-kynurenine + 2-oxoglutarate → 4-(2-aminophenyl)-2,4-dioxobutanoate + L-glutamate | cytosol | 2.6.1.7 | - | -
L-Kynurenine hydrolase (3.7.1.3) | L-kynurenine + H2O → L-alanine zwitterion + anthranilate + H+ | cytosol | 3.7.1.3 | NP_013332.1 | -
L-Kynurenine.NADPH:oxygen oxidoreductase (3-hydroxylating) (1.14.13.9) | L-kynurenine + H+ + NADPH(4-) + dioxygen → H2O + 3-hydroxy-L-kynurenine + NADP(3-) | mitochondrion | 1.14.13.9 | NP_009454.1 | -
L-Tryptophan:2-oxoglutarate aminotransferase (2.6.1.27) | 2-oxoglutarate + L-tryptophan zwitterion → L-glutamate + 3-(indol-3-yl)pyruvate | cytosol | 2.6.1.27 | NP_011313.1 | -
3-Hydroxy-L-kynurenine:2-oxoglutarate aminotransferase (2.6.1.7) | 2-oxoglutarate + 3-hydroxy-L-kynurenine → 4-(2-amino-3-hydroxyphenyl)-2,4-dioxobutanoate + L-glutamate | cytosol | 2.6.1.7 | - | -
3-Hydroxy-L-kynurenine hydrolase (3.7.1.3) | H2O + 3-hydroxy-L-kynurenine → 3-hydroxyanthranilate + L-alanine zwitterion + H+ | cytosol | 3.7.1.3 | NP_013332.1 | -
3-Hydroxyanthranilate:oxygen 3.4-oxidoreductase (decyclizing) (1.13.11.6) | 3-hydroxyanthranilate + dioxygen → aminocarboxymuconate semialdehyde + H+ | cytosol | 1.13.11.6 | NP_012559.1 | -
aminocarboxymuconate semialdehyde conversion | aminocarboxymuconate semialdehyde → H2O + quinolinate(2-) | cytosol | - | - | -

Genes: NP_012612.3, NP_012559.1, NP_009454.1, NP_011313.1, NP_010716.3, NP_013332.1

Subsystem: Tryptophan metabolism